Lipopolysaccharide Biosynthesis / Recycling in an organism or community that the file does not name
Subsystem of minimal_trustworthy_baseline_v2_T0 (nk17111025-hub/ATCC23270-GEM), a genome-scale metabolic model of an organism or community that the file does not name. It holds 11 reactions.
The model file names no subsystems; reactions are grouped by the subsystem or pathway that their identifiers have in BiGG, VMH, KEGG or MetaCyc, so a group may be only a fragment of its pathway.

1. sedoheptulose 7-phosphate isomerase, EC 5.3.1.28
   Sedoheptulose_7-phosphate ⇌ D-glycero-D-manno-Heptose_7-phosphate  (cytoplasm)

2. D-glycero-D-manno-heptose 7-phosphate kinase
   ATP + D-glycero-D-manno-Heptose_7-phosphate → H+ + ADP + D-glycero-D-manno-Heptose_1,7-bisphosphate  (cytoplasm)

3. D-glycero-D-manno-heptose 1,7-bisphosphate phosphatase
   H2O + D-glycero-D-manno-Heptose_1,7-bisphosphate → Orthophosphate + D-glycero-D-manno-Heptose_1-phosphate  (cytoplasm)

4. D-glycero-D-manno-hepose 1-phosphate adenyltransferase, EC 2.7.7.70
   H+ + ATP + D-glycero-D-manno-Heptose_1-phosphate → Pyrophosphate + ADP-D-glycero-D-manno-heptose  (cytoplasm)

5. ADP-D-glycero-D-manno-heptose epimerase, EC 5.1.3.20
   ADP-D-glycero-D-manno-heptose ⇌ ADP-L-glycero-D-manno-heptose  (cytoplasm)

6. 3-deoxy -D-manno-octulosonic -acid 8-phosphate synthase, EC 2.5.1.55
   H2O + Phosphoenolpyruvate + D-Arabinose_5-phosphate → Orthophosphate + 2-Dehydro-3-deoxy-D-octonate_8-phosphate  (cytoplasm)

7. 3-deoxy-manno-octulosonate-8-phosphatase, EC 3.1.3.45
   H2O + 2-Dehydro-3-deoxy-D-octonate_8-phosphate ⇌ Orthophosphate + 2-Dehydro-3-deoxy-D-octonate  (cytoplasm)

8. 3-deoxy-manno-octulosonate cytidylyltransferase, EC 2.7.7.38
   CTP + 2-Dehydro-3-deoxy-D-octonate ⇌ Pyrophosphate + CMP-2-Dehydro-3-deoxy-D-octonate  (cytoplasm)

9. UDP-N-acetylglucosamine acyltransferase, EC 2.3.1.129
   R-3-hydroxytetradecanoyl-ACP + UDP-2-Acetamido-3-amino-2,3-dideoxy-D-glucopyranose → H+ + ACP + UDP-2-Acetamido-3-O-[3-hydroxytetradecanoyl]-2,3-dideoxy-D-glucopyranose  (cytoplasm)

10. Lipid A disaccaride synthase, EC 2.4.1.182
   2,3-bis[3-hydroxytetradecanoyl]-2,3-dideoxy-D-glucopyranose-1-phosphate + UDP-2,3-bis[3-hydroxytetradecanoyl]-2,3-dideoxy-D-glucopyranose → H+ + UDP + Lipid A disaccharide-AFE  (cytoplasm)

11. Tetraacyldisaccharide 4kinase, EC 2.7.1.130
   ATP + Lipid A disaccharide-AFE → H+ + ADP + Lipid(IV)A-AFE  (cytoplasm)